AGORA2 Enterococcus faecium D344SRF: Vitamin B6 metabolism
Organism: Enterococcus faecium D344SRF
3 reactions and 4 genes.

reaction | equation | compartment | EC | gene rule | PMID
Erythrose 4-phosphate dehydrogenase | D-Erythrose 4-phosphate + H2O + NAD+ <-> 4-Phospho-D-erythronate + 2 H+ + NADH | cytosol | 1.2.1.72 | 565665.3.1118.peg or 565665.3.913.peg | -
Erythronate 4-phosphate (4per) dehydrogenase | 4-Phospho-D-erythronate + NAD+ <-> H+ + NADH + 2-Oxo-3-hydroxy-4-phosphobutanoate | cytosol | 1.1.1.290 | 565665.3.228_4.peg or 565665.3.684_4.peg | -
Pyridoxine biosynthesis glutamine amidotransferase | Glyceraldehyde 3-phosphate + L-glutamine + D-ribulose 5-phosphate(2-) -> L-glutamate + 3 H2O + H+ + phosphate + Pyridoxal 5-phosphate | cytosol | 2.4.2.- | - | -

Genes: 565665.3.1118.peg, 565665.3.913.peg, 565665.3.228_4.peg, 565665.3.684_4.peg